One subsystem of SRR22360841_bin.2 (ParkinsonLab/Chicken_microbiome), a genome-scale metabolic model of an organism or community that the file does not name: 25 reactions and 1 gene.

reaction | equation | compartment | EC | gene rule | PMID
2,5-dioxopentanoate:NADP+ 5-oxidoreductase | H2O + NADP + 2,5-Dioxopentanoate <-> 2 H+ + NADPH + 2-Oxoglutarate | cytosol | 1.2.1.3, 1.1.1.70 | k141_718_18_1358 | -
Acetaldehyde:NAD+ oxidoreductase | H2O + NAD + Acetaldehyde -> 2 H+ + Acetate + NADH | cytosol | 1.2.1.3, 1.1.1.70 | k141_718_18_1358 | -
3-aminopropanal:NAD+ oxidoreductase | 2 H+ + NADH + beta-Alanine <-> H2O + NAD + 3-Aminopropanal | cytosol | 1.2.1.3, 1.1.1.70 | k141_718_18_1358 | -
D-Glyceraldehyde:NAD+ oxidoreductase | H2O + NAD + D-Glyceraldehyde -> 2 H+ + NADH + Glycerate | cytosol | 1.2.1.3, 1.1.1.70 | k141_718_18_1358 | -
4-Aminobutyraldehyde:NAD+ oxidoreductase | H2O + NADP + 4-Aminobutanal -> 2 H+ + NADPH + GABA | cytosol | 1.2.1.3, 1.1.1.70 | k141_718_18_1358 | -
4-aminobutanal:NAD+ 1-oxidoreductase | H2O + NAD + 4-Aminobutanal -> 2 H+ + NADH + GABA | cytosol | 1.2.1.3, 1.1.1.70 | k141_718_18_1358 | -
Indole-3-acetaldehyde:NAD+ oxidoreductase | H2O + NAD + Indoleacetaldehyde <-> 2 H+ + NADH + Indoleacetate | cytosol | 1.2.1.3, 1.1.1.70 | k141_718_18_1358 | -
2-Propyn-1-al:NAD+ oxidoreductase | H2O + NAD + 2-Propyn-1-al <-> 2 H+ + NADH + Propynoate | cytosol | 1.2.1.3, 1.1.1.70 | k141_718_18_1358 | -
D-Glucuronolactone:NAD+ oxidoreductase | 2 H2O + NAD + Glucurone -> 3 H+ + NADH + D-Glucarate | cytosol | 1.2.1.3, 1.1.1.70 | k141_718_18_1358 | -
4-Trimethylammoniobutanal:NAD+ 1-oxidoreductase | H2O + NAD + 4-Trimethylammoniobutanal <-> 2 H+ + NADH + gamma-butyrobetaine | cytosol | 1.2.1.3, 1.1.1.70 | k141_718_18_1358 | -
3,4-Dihydroxyphenylacetaldehyde:NAD+ oxidoreductase | H2O + NAD + Protocatechuatealdehyde <-> 2 H+ + NADH + Homoprotocatechuate | cytosol | 1.2.1.3, 1.1.1.70 | k141_718_18_1358 | -
(S)-Methylmalonate semialdehyde:NAD+ oxidoreductase | H2O + NAD + 3-Oxo-2-methylpropanoate <-> 2 H+ + NADH + Methylmalonate | cytosol | 1.2.1.3, 1.1.1.70 | k141_718_18_1358 | -
Imidazole acetaldehyde:NAD+ oxidoreductase | H2O + NAD + Imidazole acetaldehyde <-> 2 H+ + NADH + 4-Imidazoleacetate | cytosol | 1.2.1.3, 1.1.1.70 | k141_718_18_1358 | -
3alpha,7alpha-Dihydroxy-5beta-cholestan-26-al:NAD+ oxidoreductase | H2O + NAD + 3alpha,7alpha-Dihydroxy-5beta-cholestan-26-al <-> 2 H+ + NADH + 3alpha,7alpha-Dihydroxy-5beta-cholestanate | cytosol | 1.2.1.3, 1.1.1.70 | k141_718_18_1358 | -
3,4-Dihydroxymandelaldehyde:NAD+ oxidoreductase | H2O + NAD + 3,4-Dihydroxymandelaldehyde <-> 2 H+ + NADH + Dihydroxymandelic acid | cytosol | 1.2.1.3, 1.1.1.70 | k141_718_18_1358 | -
3-Methoxy-4-hydroxyphenylglycolaldehyde:NAD+ oxidoreductase | H2O + NAD + 3-Methoxy-4-hydroxyphenylglycolaldehyde <-> 2 H+ + NADH + Vanillylmandelic acid | cytosol | 1.2.1.3, 1.1.1.70 | k141_718_18_1358 | -
5-Hydroxyindoleacetaldehyde:NAD+ oxidoreductase | H2O + NAD + 5-Hydroxyindoleacetaldehyde <-> 2 H+ + NADH + 5-Hydroxyindoleacetate | cytosol | 1.2.1.3, 1.1.1.70 | k141_718_18_1358 | -
N4-Acetylaminobutanal:NAD+ oxidoreductase | H2O + NAD + N4-Acetylaminobutanal <-> 2 H+ + NADH + 4-Acetamidobutanoate | cytosol | 1.2.1.3, 1.1.1.70 | k141_718_18_1358 | -
Chloroacetaldehyde:NAD+ oxidoreductase | H2O + NAD + 2-Chloroethanal <-> 2 H+ + NADH + Chloroacetic acid | cytosol | 1.2.1.3, 1.1.1.70 | k141_718_18_1358 | -
Aldehyde:NAD+ oxidoreductase | H2O + NAD + Perillaldehyde <-> 2 H+ + NADH + Perillic acid | cytosol | 1.2.1.3, 1.1.1.70 | k141_718_18_1358 | -
1-octanal dehydrogenase (NAD+) | H2O + NAD + octanal <-> 2 H+ + NADH + octanoate | cytosol | 1.2.1.3, 1.1.1.70 | k141_718_18_1358 | -
fatty aldehyde dehydrogenase | H2O + NAD + 1-Octanal <-> 2 H+ + NADH + octanoate | cytosol | 1.2.1.3, 1.1.1.70 | k141_718_18_1358 | -
aldehyde dehydrogenase, putative / antiquitin, putative | H2O + NADP + Acetaldehyde -> 2 H+ + Acetate + NADPH | cytosol | 1.2.1.3, 1.1.1.70 | k141_718_18_1358 | -
3-Butyn-1-al:NAD+ oxidoreductase | H2O + NAD + 3-Butyn-1-al <-> 2 H+ + NADH + 3-Butynoate | cytosol | 1.2.1.3, 1.1.1.70 | k141_718_18_1358 | -
ALDEHYDE DEHYDROGENASE | H2O + NAD + 2-Oxopropanal -> 2 H+ + Pyruvate + NADH | cytosol | 1.2.1.3, 1.1.1.70 | k141_718_18_1358 | -

Subsystem: hypotaurine degradation